Organism: Bos taurus
Category: Metabolic
Propagated by homology from PW040171

Summary
A triglyceride (TG, triacylglycerol, TAG, or triacylglyceride) is an ester derived from glycerol and three fatty acids. Triglycerides are the main constituents of body fat in humans and other animals, as well as vegetable fat. They are also present in the blood to enable the bidirectional transference of adipose fat and blood glucose from the liver, and are a major component of human skin oils. (Wikipedia) De novo biosynthesis of triglycerides is also known as the phosphatidic acid pathway, and it is mainly associated with the liver and adipose tissue. All membrane-localized enzymes are coloured dark green in the image. First, dihydroxyacetone phosphate (or glycerone phosphate) from glycolysis is used by the cytosolic enzyme glycerol-3-phosphate dehydrogenase [NAD(+)] to synthesize sn-glycerol 3-phosphate. Second, the mitochondrial outer membrane enzyme glycerol-3-phosphate acyltransferase esterifies an acyl-group to the sn-1 position of sn-glycerol 3-phosphate to form 1-acyl-sn-glycerol 3-phosphate (lysophosphatidic acid or LPA). The next three steps are localized to the endoplasmic reticulum membrane. The enzyme 1-acyl-sn-glycerol-3-phosphate acyltransferase converts LPA into phosphatidic acid (1,2-diacyl-sn-glycerol 3-phosphate) by esterifying an acyl-group to the sn-2 position of the glycerol backbone. Next, magnesium-dependent phosphatidate phosphatase catalyzes the conversion of phosphatidic acid into diacylglycerol. Last, the enzyme diacylglycerol O-acyltransferase synthesizes triacylglycerol from diacylglycerol and a fatty acyl-CoA.

Reactions among these elements
1. Dihydroxyacetone phosphate + NADH => Glycerol 3-phosphate + NAD; catalyst: Glycerol-3-phosphate dehydrogenase [NAD(+)], cytoplasmic (GPD1)
2. Anteisopentacosanoyl-CoA + Glycerol 3-phosphate => Coenzyme A + LysoPA(a-25:0/0:0); catalyst: Glycerol-3-phosphate acyltransferase (GNPAT)
3. LysoPA(a-25:0/0:0) + Isododecanoyl-CoA => Coenzyme A + PA(a-25:0/i-12:0); catalyst: 1-Acyl-sn-glycerol-3-phosphate acyltransferase (AGPAT1)
4. PA(a-25:0/i-12:0) + Water => DG(a-25:0/i-12:0/0:0) + Phosphate; catalyst: Phosphatidate phosphatase
5. DG(a-25:0/i-12:0/0:0) + Eicosanoyl-CoA => TG(a-25:0/i-12:0/20:0) + Coenzyme A; catalyst: Diacylglycerol O-acyltransferase

Proteins
Glycerol-3-phosphate dehydrogenase [NAD(+)], cytoplasmic (GPD1, Q5EA88)

Metabolites
Anteisopentacosanoyl-CoA; Coenzyme A; DG(a-25:0/i-12:0/0:0); Dihydroxyacetone phosphate; Eicosanoyl-CoA; Glycerol 3-phosphate; Hydrogen Ion; Isododecanoyl-CoA; LysoPA(a-25:0/0:0); NAD; NADH; PA(a-25:0/i-12:0); Phosphate; TG(a-25:0/i-12:0/20:0); Water

Pathway: De Novo Triacylglycerol Biosynthesis TG(a-25:0/i-12:0/20:0) (PW165017)